One subsystem of 1496.5909.PATRIC.KEGGprot.bhi (csbl/cdifficile_diet_interactions), a genome-scale metabolic model of an organism or community that the file does not name: 16 reactions and 14 genes.
The model file names no subsystems; reactions are grouped by the subsystem or pathway that their identifiers have in BiGG, VMH, KEGG or MetaCyc, so a group may be only a fragment of its pathway.
The model names genes by KEGG entries, such as cdf:CD630_35660. These are probably homologs, not this organism's own genes.

1. Cdp-Me Kinase, EC 2.7.1.148
   4--cytidine5-diphospho-2-C-methyl-D-erythritol + ATP <-> 2-phospho-4--cytidine5-diphospho-2-C-methyl-D-erythritol + ADP + H+  (cytosol)
   Genes: cdf:CD630_35660

2. (E)-4-hydroxy-3-methylbut-2-en-1-yl-diphosphate:oxidized ferredoxin, EC 1.17.7.1
   2-C-methyl-D-erythritol2-4-cyclodiphosphate + 2 H+ + 2 Reducedferredoxin <-> H2O + 1-Hydroxy-2-methyl-2-butenyl 4-diphosphate + 2 Oxidizedferredoxin  (cytosol)
   Genes: cdc:CD196_1992

3. (E)-4-hydroxy-3-methylbut-2-en-1-yl diphosphate reductase, EC 1.17.1.2
   1-Hydroxy-2-methyl-2-butenyl 4-diphosphate + NADH + H+ -> H2O + DMAPP + NAD  (cytosol)
   Genes: sth:STH1670 or cdc:CD196_1738 or tfr:BR63_04245

4. (2E,6E)-farnesyl diphosphate synthetase, EC 2.5.1.1
   Isopentenyldiphosphate + DMAPP -> PPi + H+ + Geranyldiphosphate  (cytosol)
   Genes: cdf:CD630_12050

5. (2E,6E)-farnesyl diphosphate synthase, EC 2.5.1.10
   Geranyldiphosphate + Isopentenyldiphosphate -> Farnesyldiphosphate + PPi + H+  (cytosol)
   Genes: cdf:CD630_12050

6. Trans,Trans-Farnesyl-Diphosphate:Isopentenyl-Diphosphate Farnesyltranstransferase, EC 2.5.1.29
   Isopentenyldiphosphate + Farnesyldiphosphate -> Geranylgeranyl diphosphate + PPi + H+  (cytosol)
   Genes: cdf:CD630_12050

7. Heppp Synthase, EC 2.5.1.30
   4 Isopentenyldiphosphate + Farnesyldiphosphate -> all-trans-Heptaprenyl diphosphate + 4 PPi + 4 H+  (cytosol)
   Genes: sth:STH903 or cdf:CD630_32720

8. Undecaprenyl diphosphate synthase, EC 2.5.1.31
   8 Isopentenyldiphosphate + Farnesyldiphosphate -> 8 PPi + 8 H+ + Bactoprenyl diphosphate  (cytosol)

9. Isopentenylpyrophosphate Isomerase, EC 5.3.3.2
   Isopentenyldiphosphate <-> DMAPP  (cytosol)
   Genes: mcol:MCOLE_v1c04920

10. (E)-4-hydroxy-3-methylbut-2-en-1-yl diphosphate reductase, EC 1.17.1.2
   NADPH + H+ + 1-Hydroxy-2-methyl-2-butenyl 4-diphosphate -> NADP + Isopentenyldiphosphate + H2O  (cytosol)
   Genes: sth:STH1670 or cdc:CD196_1738 or tfr:BR63_04245

11. Di-Trans,Poly-Cis-Decaprenyl-Diphosphate:Isopentenyl-Diphosphate, EC 2.5.1.31
   trans,trans,cis-Geranylgeranyl diphosphate + 7 Isopentenyldiphosphate -> Bactoprenyl diphosphate + 7 PPi + 7 H+  (cytosol)
   Genes: cdf:CD630_27620 or cdf:CD630_21360

12. Isopentenyl Phosphate Kinase, EC 2.7.4.-, 2.7.4.26
   Isopentenyl phosphate + ATP + H+ <-> ADP + Isopentenyldiphosphate  (cytosol)

13. 1-Deoxy-D-xylulose-5-phosphate isomeroreductase, EC 1.1.1.267
   2-C-methyl-D-erythritol4-phosphate + NADP <-> 1-deoxy-D-xylulose5-phosphate + NADPH + H+  (cytosol)
   Genes: psim:KR76_10670 or cdc:CD196_1994

14. 2-C-methyl-D-erythritol 2,4-cyclodiphosphate synthase, EC 4.6.1.12
   CMP + 2-C-methyl-D-erythritol2-4-cyclodiphosphate -> 2-phospho-4--cytidine5-diphospho-2-C-methyl-D-erythritol  (cytosol)
   Genes: cdc:CD196_0049

15. (R)-Mevalonate:NADP+ oxidoreductase (CoA acylating), EC 1.1.1.34
   Mevalonic acid + 2 NADP + CoA <-> 2 NADPH + 2 H+ + HMG-CoA  (cytosol)

16. ATP:(R)-mevalonate 5-phosphotransferase, EC 2.7.1.36
   ATP + Mevalonic acid <-> 5-phosphomevalonate + ADP + H+  (cytosol)

Subsystem: Terpenoid backbone biosynthesis